iJO1366TRFBA (opencobra/cobratoolbox): Alternate Carbon Metabolism (part 1 of 2)
Organism: Escherichia coli str. K-12 substr. MG1655
280 reactions.
The model file names no subsystems; reactions are grouped by the subsystem or pathway that their identifiers have in BiGG, VMH, KEGG or MetaCyc, so a group may be only a fragment of its pathway.

1. 3-hydroxycinnamate hydroxylase (3HCINNMH), EC 1.14.13.127
   3-hydroxycinnamic acid + H+ + Nicotinamide adenine dinucleotide - reduced + O2 → 2,3-dihydroxicinnamic acid + H2O + Nicotinamide adenine dinucleotide  (cytosol)

2. 2,3-dihydroxycinnamate 1,2-dioxygenase (DHCINDO), EC 1.13.11.16
   2,3-dihydroxicinnamic acid + O2 → H+ + 2-hydroxy-6-ketononatrienedioate  (cytosol)

3. 2-hydroxy-6-ketononotrienedioate hydrolase (HKNTDH), EC 3.7.1.14
   H2O + 2-hydroxy-6-ketononatrienedioate → Fumarate + H+ + 2-Oxopent-4-enoate  (cytosol)

4. 2-oxopent-4-enoate hydratase (OP4ENH), EC 4.2.1.80
   H2O + 2-Oxopent-4-enoate → 4-Hydroxy-2-oxopentanoate  (cytosol)

5. 4-hydroxy-2-oxopentanoate aldolase (HOPNTAL), EC 4.1.2, 4.1.2.n4, 4.1.3.39
   4-Hydroxy-2-oxopentanoate → Acetaldehyde + Pyruvate  (cytosol)

6. Aldehyde dehydrogenase (acetaldehyde, NAD) (ALDD2x), EC 1.2.1.3, 1.2.1.5
   Acetaldehyde + H2O + Nicotinamide adenine dinucleotide → Acetate + 2 H+ + Nicotinamide adenine dinucleotide - reduced  (cytosol)

7. Aldehyde dehydrogenase (acetaldehyde, NADP) (ALDD2y), EC 1.2.1.-, 1.2.1.4, 1.2.1.5
   Acetaldehyde + H2O + Nicotinamide adenine dinucleotide phosphate → Acetate + 2 H+ + Nicotinamide adenine dinucleotide phosphate - reduced  (cytosol)

8. 2-dehydro-3-deoxy-6-phosphogalactonate aldolase (DDPGALA_b), EC 4.1.2.21, 4.1.2.55
   Glyceraldehyde 3-phosphate + Pyruvate → 2-Dehydro-3-deoxy-D-galactonate 6-phosphate  (cytosol)

9. 2-dehydro-3-deoxy-6-phosphogalactonate aldolase (DDPGALA_f), EC 4.1.2.21, 4.1.2.55
   2-Dehydro-3-deoxy-D-galactonate 6-phosphate → Glyceraldehyde 3-phosphate + Pyruvate  (cytosol)

10. Tagatose-bisphosphate aldolase (TGBPA_b), EC 4.1.2.40
   Dihydroxyacetone phosphate + Glyceraldehyde 3-phosphate → tagdp-D  (cytosol)

11. Tagatose-bisphosphate aldolase (TGBPA_f), EC 4.1.2.40
   tagdp-D → Dihydroxyacetone phosphate + Glyceraldehyde 3-phosphate  (cytosol)

12. L-fuculose 1-phosphate aldolase (FCLPA_b), EC 4.1.2.17
   Dihydroxyacetone phosphate + lald-L → L-Fuculose 1-phosphate  (cytosol)

13. L-fuculose 1-phosphate aldolase (FCLPA_f), EC 4.1.2.17
   L-Fuculose 1-phosphate → Dihydroxyacetone phosphate + lald-L  (cytosol)

14. L-fuculose 1-phosphate aldolase (FCLPA_b), EC 4.1.2.17
   Dihydroxyacetone phosphate + lald-L → L-Fuculose 1-phosphate  (cytosol)

15. L-fuculose 1-phosphate aldolase (FCLPA_f), EC 4.1.2.17
   L-Fuculose 1-phosphate → Dihydroxyacetone phosphate + lald-L  (cytosol)

16. Glycerol-3-phosphate dehydrogenase (NADP) (G3PD2_b), EC 1.1.1.94
   Dihydroxyacetone phosphate + H+ + Nicotinamide adenine dinucleotide phosphate - reduced → Glycerol 3-phosphate + Nicotinamide adenine dinucleotide phosphate  (cytosol)

17. Glycerol-3-phosphate dehydrogenase (NADP) (G3PD2_f), EC 1.1.1.94
   Glycerol 3-phosphate + Nicotinamide adenine dinucleotide phosphate → Dihydroxyacetone phosphate + H+ + Nicotinamide adenine dinucleotide phosphate - reduced  (cytosol)

18. Rhamnulose-1-phosphate aldolase (RMPA_b), EC 4.1.2.19
   Dihydroxyacetone phosphate + lald-L → L-Rhamnulose 1-phosphate  (cytosol)

19. Rhamnulose-1-phosphate aldolase (RMPA_f), EC 4.1.2.19
   L-Rhamnulose 1-phosphate → Dihydroxyacetone phosphate + lald-L  (cytosol)

20. Tagatose-bisphosphate aldolase (TGBPA_b), EC 4.1.2.40
   Dihydroxyacetone phosphate + Glyceraldehyde 3-phosphate → tagdp-D  (cytosol)

21. Tagatose-bisphosphate aldolase (TGBPA_f), EC 4.1.2.40
   tagdp-D → Dihydroxyacetone phosphate + Glyceraldehyde 3-phosphate  (cytosol)

22. Lactaldehyde dehydrogenase (LCADi), EC 1.2.1.22
   H2O + lald-L + Nicotinamide adenine dinucleotide → 2 H+ + lac-L + Nicotinamide adenine dinucleotide - reduced  (cytosol)

23. Lacaldehyde reductase (S-propane-1,2-diol forming) (LCARS_f), EC 1.1.1.77
   H+ + lald-L + Nicotinamide adenine dinucleotide - reduced → (S)-Propane-1,2-diol + Nicotinamide adenine dinucleotide  (cytosol)

24. Lacaldehyde reductase (S-propane-1,2-diol forming) (LCARS_b), EC 1.1.1.77
   (S)-Propane-1,2-diol + Nicotinamide adenine dinucleotide → H+ + lald-L + Nicotinamide adenine dinucleotide - reduced  (cytosol)

25. Glycerol-3-phosphatase (G3PT), EC 3.1.3.2, 3.1.3.21
   Glycerol 3-phosphate + H2O → Glycerol + Phosphate  (cytosol)

26. Alcohol dehydrogenase (glycerol) (ALCD19_b), EC 1.1.1.21, 1.1.1.72
   Glycerol + Nicotinamide adenine dinucleotide → D-Glyceraldehyde + H+ + Nicotinamide adenine dinucleotide - reduced  (cytosol)

27. Alcohol dehydrogenase (glycerol) (ALCD19_f), EC 1.1.1.21, 1.1.1.72
   D-Glyceraldehyde + H+ + Nicotinamide adenine dinucleotide - reduced → Glycerol + Nicotinamide adenine dinucleotide  (cytosol)

28. Glycerol dehydrogenase (GLYCDx), EC 1.1.1.6
   Glycerol + Nicotinamide adenine dinucleotide → Dihydroxyacetone + H+ + Nicotinamide adenine dinucleotide - reduced  (cytosol)

29. Dihydroxyacetone phosphotransferase (DHAPT), EC 2.7.1.121
   Dihydroxyacetone + Phosphoenolpyruvate → Dihydroxyacetone phosphate + Pyruvate  (cytosol)

30. Methylisocitrate lyase (MCITL2_b), EC 4.1.3.30
   Pyruvate + Succinate → Methylisocitrate  (cytosol)

31. Methylisocitrate lyase (MCITL2_f), EC 4.1.3.30
   Methylisocitrate → Pyruvate + Succinate  (cytosol)

32. Propanoyl-CoA: succinate CoA-transferase (PPCSCT), EC 2.8.3.1
   Propanoyl-CoA + Succinate → Propionate (n-C3:0) + Succinyl-CoA  (cytosol)

33. Acetate-CoA ligase (ADP-forming) (ACCOAL), EC 6.2.1.13
   ATP C10H12N5O13P3 + Coenzyme A + Propionate (n-C3:0) → ADP C10H12N5O10P2 + Phosphate + Propanoyl-CoA  (cytosol)

34. 2-methylcitrate synthase (MCITS), EC 2.3.3.5
   H2O + Oxaloacetate + Propanoyl-CoA → 2-Methylcitrate + Coenzyme A + H+  (cytosol)

35. 2-methylcitrate dehydratase (MCITD), EC 4.2.1.79
   2-Methylcitrate → Cis-2-Methylaconitate + H2O  (cytosol)

36. 2-methylisocitrate dehydratase (MICITDr_f), EC 4.2.1.99
   Cis-2-Methylaconitate + H2O → Methylisocitrate  (cytosol)

37. 2-methylisocitrate dehydratase (MICITDr_b), EC 4.2.1.99
   Methylisocitrate → Cis-2-Methylaconitate + H2O  (cytosol)

38. Phosphate acetyltransferase (PTA2), EC 2.3.1.222, 2.3.1.8
   Phosphate + Propanoyl-CoA → Coenzyme A + Propanoyl phosphate  (cytosol)

39. Propionate kinase (PPAKr_f), EC 2.7.2.15
   ADP C10H12N5O10P2 + Propanoyl phosphate → ATP C10H12N5O13P3 + Propionate (n-C3:0)  (cytosol)

40. Propionate kinase (PPAKr_b), EC 2.7.2.15
   ATP C10H12N5O13P3 + Propionate (n-C3:0) → ADP C10H12N5O10P2 + Propanoyl phosphate  (cytosol)

41. Methylmalonyl-CoA mutase (MMM)
   Succinyl-CoA → (S)-Methylmalonyl-CoA  (cytosol)

42. Methylmalonyl-CoA decarboxylase (MMCD), EC 4.1.1.41, 4.1.1.9
   H+ + (S)-Methylmalonyl-CoA → CO2 + Propanoyl-CoA  (cytosol)

43. Glycerol kinase (GLYK), EC 2.7.1.30
   ATP C10H12N5O13P3 + Glycerol → ADP C10H12N5O10P2 + Glycerol 3-phosphate + H+  (cytosol)

44. 3-(3-hydroxy-phenyl)propionate hydroxylase (3HPPPNH), EC 1.14.13.127
   3-(3-hydroxy-phenyl)propionate + H+ + Nicotinamide adenine dinucleotide - reduced + O2 → 3-(2,3-Dihydroxyphenyl)propanoate + H2O + Nicotinamide adenine dinucleotide  (cytosol)

45. 2,3-dihydroxypheylpropionate 1,2-dioxygenase (HPPPNDO), EC 1.13.11.16
   3-(2,3-Dihydroxyphenyl)propanoate + O2 → H+ + 2-Hydroxy-6-oxonona-2,4-diene-1,9-dioate  (cytosol)

46. 2-hydroxy-6-ketonona-2,4-dienedioic acid hydrolase (HKNDDH), EC 3.7.1.14
   H2O + 2-Hydroxy-6-oxonona-2,4-diene-1,9-dioate → H+ + 2-Oxopent-4-enoate + Succinate  (cytosol)

47. Alpha-amylase (AAMYL)
   1,4-alpha-D-glucan → Maltohexaose  (cytosol)

48. Amylomaltase (maltohexaose) (AMALT4), EC 2.4.1.25
   Maltose C12H22O11 + Maltohexaose → glc-D + Maltoheptaose  (cytosol)

49. D-glucose O-acetyltransferase (GLCATr_f), EC 2.3.1.79
   Acetyl-CoA + glc-D → acglc-D + Coenzyme A  (cytosol)

50. D-glucose O-acetyltransferase (GLCATr_b), EC 2.3.1.79
   acglc-D + Coenzyme A → Acetyl-CoA + glc-D  (cytosol)

51. Acetyl-CoA:acetoacetyl-CoA transferase (ACACCT), EC 2.8.3.8, 2.8.3.9
   Acetoacetate + Acetyl-CoA → Acetoacetyl-CoA + Acetate  (cytosol)

52. Acetyl-CoA:butyrate-CoA transferase (BUTCT), EC 2.8.3.8
   Acetyl-CoA + Butyrate (n-C4:0) → Acetate + Butanoyl-CoA  (cytosol)

53. Acetyl-CoA:hexanoate-CoA transferase (HXCT), EC 2.8.3.8
   Acetyl-CoA + Hexanoate (n-C6:0) → Acetate + Hexanoyl-CoA (n-C6:0CoA)  (cytosol)

54. Maltose O-acetyltransferase (MALTATr_f), EC 2.3.1.79
   Acetyl-CoA + Maltose C12H22O11 → Acetyl-maltose + Coenzyme A  (cytosol)

55. Maltose O-acetyltransferase (MALTATr_b), EC 2.3.1.79
   Acetyl-maltose + Coenzyme A → Acetyl-CoA + Maltose C12H22O11  (cytosol)

56. Amylomaltase (maltotriose) (AMALT1), EC 2.4.1.25
   Maltose C12H22O11 + Maltotriose C18H32O16 → glc-D + Maltotetraose  (cytosol)

57. Xylose isomerase (XYLI2_f), EC 5.3.1.5
   glc-D → D-Fructose  (cytosol)

58. Hexokinase (D-fructose:ATP) (HEX7), EC 2.7.1.1, 2.7.1.4
   ATP C10H12N5O13P3 + D-Fructose → ADP C10H12N5O10P2 + D-Fructose 6-phosphate + H+  (cytosol)

59. Allulose 6-phosphate epimerase (ALLULPE_b), EC 5.1.3, 5.1.3.-
   D-Fructose 6-phosphate → Allulose 6-phosphate  (cytosol)

60. Allose 6-phosphate isomerase (ALLPI_b), EC 5.3.1.6
   Allulose 6-phosphate → D-Allose 6-phosphate  (cytosol)

61. Allose 6-phosphate isomerase (ALLPI_f), EC 5.3.1.6
   D-Allose 6-phosphate → Allulose 6-phosphate  (cytosol)

62. Allulose 6-phosphate epimerase (ALLULPE_f), EC 5.1.3, 5.1.3.-
   Allulose 6-phosphate → D-Fructose 6-phosphate  (cytosol)

63. D-fructose 6-phosphate phosphatase (F6PP)
   D-Fructose 6-phosphate + H2O → D-Fructose + Phosphate  (cytosol)

64. Xylose isomerase (XYLI2_b), EC 5.3.1.5
   D-Fructose → glc-D  (cytosol)

65. Mannitol-1-phosphate 5-dehydrogenase (M1PD_b), EC 1.1.1.17
   D-Fructose 6-phosphate + H+ + Nicotinamide adenine dinucleotide - reduced → D-Mannitol 1-phosphate + Nicotinamide adenine dinucleotide  (cytosol)

66. Mannitol-1-phosphate 5-dehydrogenase (M1PD_f), EC 1.1.1.17
   D-Mannitol 1-phosphate + Nicotinamide adenine dinucleotide → D-Fructose 6-phosphate + H+ + Nicotinamide adenine dinucleotide - reduced  (cytosol)

67. Mannose-6-phosphate isomerase (MAN6PI_b), EC 5.3.1.8
   D-Fructose 6-phosphate → D-Mannose 6-phosphate  (cytosol)

68. Mannose-6-phosphate isomerase (MAN6PI_f), EC 5.3.1.8
   D-Mannose 6-phosphate → D-Fructose 6-phosphate  (cytosol)

69. Sorbitol-6-phosphate dehydrogenase (SBTPD_b), EC 1.1.1.140
   D-Fructose 6-phosphate + H+ + Nicotinamide adenine dinucleotide - reduced → Nicotinamide adenine dinucleotide + D-Sorbitol 6-phosphate  (cytosol)

70. Sorbitol-6-phosphate dehydrogenase (SBTPD_f), EC 1.1.1.140
   Nicotinamide adenine dinucleotide + D-Sorbitol 6-phosphate → D-Fructose 6-phosphate + H+ + Nicotinamide adenine dinucleotide - reduced  (cytosol)

71. Mannose 6-phosphate phosphatase (MN6PP)
   H2O + D-Mannose 6-phosphate → D-Mannose + Phosphate  (cytosol)

72. Hexokinase (D-mannose:ATP) (HEX4), EC 2.7.1.1, 2.7.1.7
   ATP C10H12N5O13P3 + D-Mannose → ADP C10H12N5O10P2 + H+ + D-Mannose 6-phosphate  (cytosol)

73. Phosphomannomutase (PMANM_b), EC 5.4.2.8
   D-Mannose 6-phosphate → D-Mannose 1-phosphate  (cytosol)

74. Phosphomannomutase (PMANM_f), EC 5.4.2.8
   D-Mannose 1-phosphate → D-Mannose 6-phosphate  (cytosol)

75. Amylomaltase (maltotetraose) (AMALT2), EC 2.4.1.25
   Maltose C12H22O11 + Maltotetraose → glc-D + Maltopentaose  (cytosol)

76. Amylomaltase (maltopentaose) (AMALT3), EC 2.4.1.25
   Maltose C12H22O11 + Maltopentaose → glc-D + Maltohexaose  (cytosol)

77. Maltodextrin glucosidase (maltohexaose) (MLTG4), EC 3.2.1.20
   H2O + Maltohexaose → glc-D + Maltopentaose  (cytosol)

78. Maltodextrin glucosidase (maltopentaose) (MLTG3), EC 3.2.1.20, 3.2.1.74
   H2O + Maltopentaose → glc-D + Maltotetraose  (cytosol)

79. Maltodextrin glucosidase (maltotetraose) (MLTG2)
   H2O + Maltotetraose → glc-D + Maltotriose C18H32O16  (cytosol)

80. Maltodextrin glucosidase (maltotriose) (MLTG1), EC 3.2.1.20
   H2O + Maltotriose C18H32O16 → glc-D + Maltose C12H22O11  (cytosol)

81. Maltodextrin phosphorylase (maltopentaose) (MLTP1_b), EC 2.4.1.1
   D-Glucose 1-phosphate + Maltotetraose → Maltopentaose + Phosphate  (cytosol)

82. Maltodextrin phosphorylase (maltopentaose) (MLTP1_f), EC 2.4.1.1
   Maltopentaose + Phosphate → D-Glucose 1-phosphate + Maltotetraose  (cytosol)

83. Maltodextrin phosphorylase (maltohexaose) (MLTP2_b), EC 2.4.1.1
   D-Glucose 1-phosphate + Maltopentaose → Maltohexaose + Phosphate  (cytosol)

84. Maltodextrin phosphorylase (maltohexaose) (MLTP2_f), EC 2.4.1.1
   Maltohexaose + Phosphate → D-Glucose 1-phosphate + Maltopentaose  (cytosol)

85. Maltodextrin phosphorylase (maltoheptaose) (MLTP3_b), EC 2.4.1.1
   D-Glucose 1-phosphate + Maltohexaose → Maltoheptaose + Phosphate  (cytosol)

86. Maltodextrin glucosidase (maltoheptaose) (MLTG5), EC 3.2.1.20
   H2O + Maltoheptaose → glc-D + Maltohexaose  (cytosol)

87. Maltodextrin phosphorylase (maltoheptaose) (MLTP3_f), EC 2.4.1.1
   Maltoheptaose + Phosphate → D-Glucose 1-phosphate + Maltohexaose  (cytosol)

88. Phosphoglucomutase (PGMT_f), EC 5.4.2.2, 5.4.2.5, 5.4.2.8
   D-Glucose 1-phosphate → D-Glucose 6-phosphate  (cytosol)

89. Fructoselysine phosphate deglycase (FRULYSDG_b)
   D-Glucose 6-phosphate + lys-L → Fructoselysine Phosphate + H2O  (cytosol)

90. Fructoselysine phosphate deglycase (FRULYSDG_f)
   Fructoselysine Phosphate + H2O → D-Glucose 6-phosphate + lys-L  (cytosol)

91. Phosphoglucomutase (PGMT_b), EC 5.4.2.2, 5.4.2.5, 5.4.2.8
   D-Glucose 6-phosphate → D-Glucose 1-phosphate  (cytosol)

92. Phosphoglucomutase (PGMT_f), EC 5.4.2.2, 5.4.2.5, 5.4.2.8
   D-Glucose 1-phosphate → D-Glucose 6-phosphate  (cytosol)

93. Phosphoglucomutase (PGMT_b), EC 5.4.2.2, 5.4.2.5, 5.4.2.8
   D-Glucose 6-phosphate → D-Glucose 1-phosphate  (cytosol)

94. UDPglucose--hexose-1-phosphate uridylyltransferase (UGLT_b), EC 2.7.7.12
   D-Glucose 1-phosphate + UDPgalactose → Alpha-D-Galactose 1-phosphate + UDPglucose  (cytosol)

95. Galactokinase (GALKr_b), EC 2.7.1.6
   ADP C10H12N5O10P2 + Alpha-D-Galactose 1-phosphate + H+ → ATP C10H12N5O13P3 + D-Galactose  (cytosol)

96. Galactokinase (GALKr_f), EC 2.7.1.6
   ATP C10H12N5O13P3 + D-Galactose → ADP C10H12N5O10P2 + Alpha-D-Galactose 1-phosphate + H+  (cytosol)

97. Galactokinase (GALKr_b), EC 2.7.1.6
   ADP C10H12N5O10P2 + Alpha-D-Galactose 1-phosphate + H+ → ATP C10H12N5O13P3 + D-Galactose  (cytosol)

98. Galactokinase (GALKr_f), EC 2.7.1.6
   ATP C10H12N5O13P3 + D-Galactose → ADP C10H12N5O10P2 + Alpha-D-Galactose 1-phosphate + H+  (cytosol)

99. UDPglucose--hexose-1-phosphate uridylyltransferase (UGLT_f), EC 2.7.7.12
   Alpha-D-Galactose 1-phosphate + UDPglucose → D-Glucose 1-phosphate + UDPgalactose  (cytosol)

100. UDPglucose 4-epimerase (UDPG4E_b), EC 5.1.3.2
   UDPgalactose → UDPglucose  (cytosol)

101. Alpha,alpha-trehalose-phosphate synthase (UDP-forming) (TRE6PS), EC 2.4.1.15
   D-Glucose 6-phosphate + UDPglucose → H+ + Alpha,alpha'-Trehalose 6-phosphate + UDP C9H11N2O12P2  (cytosol)

102. Trehalose-6-phosphate hydrolase (TRE6PH), EC 3.2.1.122, 3.2.1.93
   H2O + Alpha,alpha'-Trehalose 6-phosphate → D-Glucose 6-phosphate + glc-D  (cytosol)

103. Trehalose-phosphatase (TRE6PP), EC 3.1.3.12
   H2O + Alpha,alpha'-Trehalose 6-phosphate → Phosphate + Trehalose  (cytosol)

104. Alpha,alpha-trehalase (TREH), EC 3.2.1.28
   H2O + Trehalose → 2 glc-D  (cytosol)

105. UDPglucose 4-epimerase (UDPG4E_f), EC 5.1.3.2
   UDPglucose → UDPgalactose  (cytosol)

106. Alpha-amylase (periplasm) (AAMYLpp)
   1,4-alpha-D-glucan → Maltohexaose  (periplasm)

107. Arbutin 6-phosphate glucohydrolase (AB6PGH), EC 3.2.1.86
   Arbutin 6-phosphate + H2O → D-Glucose 6-phosphate + Hydroquinone  (cytosol)

108. N-acetylmuramate 6-phosphate hydrolase (ACM6PH), EC 4.2.1.126
   N-acetylmuramate 6-phosphate + H2O → N-Acetyl-D-glucosamine 6-phosphate + lac-D  (cytosol)

109. N-acetylglucosamine-6-phosphate deacetylase (AGDC), EC 3.5.1.25
   N-Acetyl-D-glucosamine 6-phosphate + H2O → Acetate + D-Glucosamine 6-phosphate  (cytosol)

110. Glucosamine-6-phosphate deaminase (G6PDA), EC 3.5.99.6
   D-Glucosamine 6-phosphate + H2O → D-Fructose 6-phosphate + Ammonium  (cytosol)

111. N-acetylmannosamine 6-phosphate epimerase (AMANAPEr_b), EC 5.1.3.9
   N-Acetyl-D-glucosamine 6-phosphate → N-Acetyl-D-mannosamine 6-phosphate  (cytosol)

112. N-acetylmannosamine 6-phosphate epimerase (AMANAPEr_f), EC 5.1.3.9
   N-Acetyl-D-mannosamine 6-phosphate → N-Acetyl-D-glucosamine 6-phosphate  (cytosol)

113. N-Acetylneuraminate lyase (ACNML), EC 4.1.3.3
   N-Acetylneuraminate → N-Acetyl-D-mannosamine + Pyruvate  (cytosol)

114. N-acetyl-D-mannosamine kinase (AMANK), EC 2.7.1.60
   N-Acetyl-D-mannosamine + ATP C10H12N5O13P3 → N-Acetyl-D-mannosamine 6-phosphate + ADP C10H12N5O10P2 + H+  (cytosol)

115. Adenosine hydrolase (ADNUC), EC 3.2.2.1, 3.2.2.7, 3.2.2.8
   Adenosine + H2O → Adenine + rib-D  (cytosol)

116. Ribokinase (RBK), EC 2.7.1.15
   ATP C10H12N5O13P3 + rib-D → ADP C10H12N5O10P2 + H+ + Alpha-D-Ribose 5-phosphate  (cytosol)

117. Phosphopentomutase (PPM_b), EC 5.4.2, 5.4.2.2, 5.4.2.7
   Alpha-D-Ribose 5-phosphate → Alpha-D-Ribose 1-phosphate  (cytosol)

118. Phosphopentomutase (PPM_f), EC 5.4.2, 5.4.2.2, 5.4.2.7
   Alpha-D-Ribose 1-phosphate → Alpha-D-Ribose 5-phosphate  (cytosol)

119. Phosphopentomutase (PPM_b), EC 5.4.2, 5.4.2.2, 5.4.2.7
   Alpha-D-Ribose 5-phosphate → Alpha-D-Ribose 1-phosphate  (cytosol)

120. Phosphopentomutase (PPM_f), EC 5.4.2, 5.4.2.2, 5.4.2.7
   Alpha-D-Ribose 1-phosphate → Alpha-D-Ribose 5-phosphate  (cytosol)

121. Ribose 5-phosphate phosphatase (R5PP)
   H2O + Alpha-D-Ribose 5-phosphate → Phosphate + rib-D  (cytosol)

122. Ribose 1-phosphokinase (R1PK)
   ATP C10H12N5O13P3 + Alpha-D-Ribose 1-phosphate → ADP C10H12N5O10P2 + H+ + D-Ribose 1,5-bisphosphate  (cytosol)

123. Ribose-1,5-bisphosphokinase (R15BPK), EC 2.7.4.23
   ATP C10H12N5O13P3 + D-Ribose 1,5-bisphosphate → ADP C10H12N5O10P2 + 5-Phospho-alpha-D-ribose 1-diphosphate  (cytosol)

124. Aldehyde dehydrogenase (propanal, NADP) (ALDD3y)
   H2O + Nicotinamide adenine dinucleotide phosphate + Propanal → 2 H+ + Nicotinamide adenine dinucleotide phosphate - reduced + Propionate (n-C3:0)  (cytosol)

125. Allose kinase (ALLK), EC 2.7.1.55
   all-D + ATP C10H12N5O13P3 → ADP C10H12N5O10P2 + D-Allose 6-phosphate + H+  (cytosol)

126. Allantoate amidohydrolase (ALLTAMH), EC 3.5.3.9
   Allantoate + 2 H+ + 2 H2O → CO2 + 2 Ammonium + (-)-Ureidoglycolate  (cytosol)

127. Ureidoglycolate dehydrogenase (URDGLYCD), EC 1.1.1.154, 1.1.1.350
   Nicotinamide adenine dinucleotide + (-)-Ureidoglycolate → H+ + Nicotinamide adenine dinucleotide - reduced + Oxalureate  (cytosol)

128. L-ascorbate 6-phosphate lactonase (ASCBPL), EC 3.1.1, 3.1.1.-
   L-ascorbate-6-phosphate + H2O → 3-keto-L-gulonate-6-phosphate + H+  (cytosol)

129. 3-keto-L-gulonate 6-phosphate decarboxylase (KG6PDC), EC 4.1.1.85
   3-keto-L-gulonate-6-phosphate + H+ → CO2 + xu5p-L  (cytosol)

130. L-xylulose 5-phosphate 3-epimerase (X5PL3E), EC 5.-.-.-, 5.1.3.22
   xu5p-L → ru5p-L  (cytosol)

131. L-ribulose-phosphate 4-epimerase (RBP4E_f), EC 5.1.3.4
   ru5p-L → xu5p-D  (cytosol)

132. L-ribulose-phosphate 4-epimerase (RBP4E_b), EC 5.1.3.4
   xu5p-D → ru5p-L  (cytosol)

133. L-ribulose-phosphate 4-epimerase (RBP4E_f), EC 5.1.3.4
   ru5p-L → xu5p-D  (cytosol)

134. L-ribulose-phosphate 4-epimerase (RBP4E_b), EC 5.1.3.4
   xu5p-D → ru5p-L  (cytosol)

135. L-ribulose-phosphate 4-epimerase (RBP4E_f), EC 5.1.3.4
   ru5p-L → xu5p-D  (cytosol)

136. L-ribulose-phosphate 4-epimerase (RBP4E_b), EC 5.1.3.4
   xu5p-D → ru5p-L  (cytosol)

137. 3-keto-L-gulonate 6-phosphate decarboxylase (KG6PDC), EC 4.1.1.85
   3-keto-L-gulonate-6-phosphate + H+ → CO2 + xu5p-L  (cytosol)

138. Cinnamate dioxygenase (CINNDO), EC 1.14.12.19
   Trans-Cinnamate + H+ + Nicotinamide adenine dinucleotide - reduced + O2 → Cis-3-(3-carboxyethenyl)-3,5-cyclohexadiene-1,2-diol + Nicotinamide adenine dinucleotide  (cytosol)

139. 2,3-dihydroxycinnamate dehydrogenase (DHCIND), EC 1.3.1.87
   Cis-3-(3-carboxyethenyl)-3,5-cyclohexadiene-1,2-diol + Nicotinamide adenine dinucleotide → 2,3-dihydroxicinnamic acid + H+ + Nicotinamide adenine dinucleotide - reduced  (cytosol)

140. Cytidine hydrolase (CYTDH), EC 3.2.2.3, 3.2.2.8
   Cytidine + H2O → Cytosine + rib-D  (cytosol)

141. Cytidine hydrolase (CYTDH), EC 3.2.2.3, 3.2.2.8
   Cytidine + H2O → Cytosine + rib-D  (cytosol)

142. Cytidine hydrolase (CYTDH), EC 3.2.2.3, 3.2.2.8
   Cytidine + H2O → Cytosine + rib-D  (cytosol)

143. 2,3-diaminopropionate amonnia lyase (DAPAL), EC 4.3.1.15
   2,3-diaminopropionate + H2O → 2 Ammonium + Pyruvate  (cytosol)

144. Diacetylchitobiose-6-phosphate hydrolase (DC6PH)
   Diacetylchitobiose-6-phosphate + H2O → N-Acetyl-D-glucosamine + N-Acetyl-D-glucosamine 6-phosphate  (cytosol)

145. 2,5-diketo-D-gluconate reductase (DKGLCNR1)
   2,5-diketo-D-gluconate + H+ + Nicotinamide adenine dinucleotide phosphate - reduced → 2-Dehydro-L-gulonate + Nicotinamide adenine dinucleotide phosphate  (cytosol)

146. 2-Dehydro-L-gulonate reductase to gluconate (NADH) (2DGULRGx)
   2-Dehydro-L-gulonate + H+ + Nicotinamide adenine dinucleotide - reduced → D-Gluconate + Nicotinamide adenine dinucleotide  (cytosol)

147. 5-dehydro-D-gluconate reductase (5DGLCNR_b), EC 1.1.1, 1.1.1.69
   D-Gluconate + Nicotinamide adenine dinucleotide phosphate → 5-Dehydro-D-gluconate + H+ + Nicotinamide adenine dinucleotide phosphate - reduced  (cytosol)